One subsystem of AGORA2 Staphylococcus aureus subsp aureus 21318, a genome-scale metabolic model of Staphylococcus aureus subsp aureus 21318, version 2.01: 72 reactions and 28 genes.

1. CDP-glycerol polyglycerophosphate glycerophosphotransferase
   N-Acetyl-beta-D-mannosaminyl-1,4-N-acetyl-D- glucosaminyldiphosphoundecaprenol + 45 CDPglycerol ⇌ 45 CMP + 45 H+ + Prenol-45n teichoic acid  (cytosol)
   Genes: SA21318_1081 and unknown gene

2. D-alanine-polyphosphoribitol ligase
   45 D-alanine + 45 ATP + Prenol-45n teichoic acid → 45 AMP + 45 H2O + 45 Diphosphate + Prenol-45n teichoic acid-alanine substituted  (cytosol)
   Genes: SA21318_1275 and SA21318_1272 and SA21318_1273 and SA21318_1274

3. Teichoic acid D-alanine substituted export
   Peptidoglycan polymer (n-1 subunits) + Prenol-45n teichoic acid-alanine substituted ⇌ glycerol teichoic acid (n=45), linked, D-ala substituted + Undecaprenyl phosphate  (cytosol)
   Genes: (SA21318_1082 or SA21318_0970) and (SA21318_0971 or SA21318_1083)

4. UDP-N-acetylglucosamine:undecaprenylphosphate N-acetylglucosamine -1-phosphate transferase, EC 2.7.8.33
   UDP-N-acetyl-alpha-D-glucosamine(2-) + Undecaprenyl phosphate → UMP + Undecaprenyl diphospho N-acetyl-glucosamine  (cytosol)
   Genes: SA21318_1963

5. Minor teichoic acid synthesis (n=30)
   H2O + 30 UDP-N-acetyl-D-galactosamine(2-) + 30 UDPglucose ⇌ minor teichoic acid (acetylgalactosamine glucose phosphate, n=30) + 30 UDP + 30 UMP  (cytosol)

6. teichuronic acid n=45 unlinked GalNAc-GlcA repeated
   45 UDP-N-acetyl-D-galactosamine(2-) + 45 UDP-D-glucuronate ⇌ 45 H+ + teichuronic acid (GlcA + GalNac, 45 repeating unit) + 45 UDP + 45 UMP  (cytosol)
   Genes: unknown genes and SA21318_1500

7. phospho-N-acetylmuramoyl-pentapeptide-transferase (meso-2,6-diaminopimelate), EC 2.7.8.13
   Undecaprenyl phosphate + UDP-N-acetylmuramoyl-L-alanyl-D-glutamyl-meso-2,6-diaminopimeloyl-D-alanyl-D-alanine → Undecaprenyl-diphospho-N-acetylmuramoyl-L-alanyl-D-glutamyl-meso-2,6-diaminopimeloyl-D-alanyl-D-alanine + UMP  (cytosol)

8. UDP-N-acetylglucosamine-N-acetylmuramyl-(pentapeptide)pyrophosphoryl-undecaprenol N-acetylglucosamine transferase, EC 2.4.1.227
   UDP-N-acetyl-alpha-D-glucosamine(2-) + Undecaprenyl-diphospho-N-acetylmuramoyl-L-alanyl-D-glutamyl-meso-2,6-diaminopimeloyl-D-alanyl-D-alanine → H+ + Undecaprenyl-diphospho-N-acetylmuramoyl-(N-acetylglucosamine)-L-ala-D-glu-meso-2,6-diaminopimeloyl-D-ala-D-ala + UDP  (cytosol)

9. glutamine synthetase (uaagmda), EC 6.3.1.2
   ATP + Ammonium + Undecaprenyl-diphospho-N-acetylmuramoyl-(N-acetylglucosamine)-L-ala-D-glu-meso-2,6-diaminopimeloyl-D-ala-D-ala → ADP + H+ + phosphate + Undecaprenyl-diphospho-N-acetylmuramoyl-(N-acetylglucosamine)-L-alanyl-D-glutaminyl-meso-2,6-diaminopimeloyl-D-alanyl-D-alanine  (cytosol)
   Genes: SA21318_2162

10. Peptidoglycan subunit synthesis
   Peptidoglycan polymer (n-1 subunits) + H+ + Undecaprenyl-diphospho-N-acetylmuramoyl-(N-acetylglucosamine)-L-ala-D-glu-meso-2,6-diaminopimeloyl-D-ala-D-ala → Peptidoglycan polymer (n subunits) + CO2 + Undecaprenyl diphosphate  (cytosol)
   Genes: SA21318_2593 or SA21318_2392

11. undecaprenyl-diphosphatase, EC 3.6.1.27
   H2O + Undecaprenyl diphosphate → H+ + phosphate + Undecaprenyl phosphate  (cytosol)
   Genes: SA21318_0759

12. Teichoic acid glucose substituted export
   Peptidoglycan polymer (n-1 subunits) + Prenol-45n teichoic acid-glucose substituted ⇌ glycerol teichoic acid (n=45), linked, glucose substituted + Undecaprenyl phosphate  (cytosol)
   Genes: (SA21318_0971 or SA21318_1083) and (SA21318_1082 or SA21318_0970)

13. Teichoic acid unsubstituted export
   Peptidoglycan polymer (n-1 subunits) + Prenol-45n teichoic acid ⇌ glycerol teichoic acid (n=45), linked, unsubstituted + Undecaprenyl phosphate  (cytosol)
   Genes: (SA21318_0971 or SA21318_1083) and (SA21318_1082 or SA21318_0970)

14. Polyglycerol-phosphate alpha-glucosyltransferase
   Prenol-45n teichoic acid + 45 UDPglucose ⇌ 45 H+ + Prenol-45n teichoic acid-glucose substituted + 45 UDP  (cytosol)
   Genes: SA21318_0528 or SA21318_0529

15. glucosamine-1-phosphate N-acetyltransferase, EC 2.3.1.157
   Acetyl-CoA + D-Glucosamine 1-phosphate → N-Acetyl-D-glucosamine 1-phosphate + CoA + H+  (cytosol)
   Genes: 904763.3.42_5_4.peg

16. glutamine synthetase (uaaAgld), EC 6.3.1.2
   ATP + Ammonium + Undecaprenyl-diphospho-N-acetylmuramoyl-(N-acetylglucosamine)-L-alanyl-D-glutamyl-L-lysyl-D-alanyl-D-alanine → ADP + H+ + phosphate + Undecaprenyl-diphospho-N-acetylmuramoyl-(N-acetylglucosamine)-L-alanyl-D-glutaminyl-L-lysyl-D-alanyl-D-alanine  (cytosol)
   Genes: SA21318_2162

17. glutamine synthetase (uaaGgla), EC 6.3.1.2
   ATP + Ammonium + Undecaprenyl-diphospho-N-acetylmuramoyl-(N-acetylglucosamine)-L-alanyl-gamma-D-glutamyl-L-lysyl-D-alanyl-D-alanine → ADP + H+ + phosphate + Undecaprenyl-diphospho-N-acetylmuramoyl-(N-acetylglucosamine)-L-alanyl-D-isoglutaminyl-L-lysyl-D-alanyl-D-alanine  (cytosol)
   Genes: SA21318_2162

18. Hexadecanoyl(palmitoyl)-glycerol-3-phosphate O-acyltransferase
   Glycerol 3-phosphate + fa6coa,Iso-C16:0 CoA Isohexadecanoyl-CoA ⇌ 1-hexadecanoyl-sn-glycerol 3-phosphate + CoA  (cytosol)
   Genes: SA21318_2326 and SA21318_0956

19. isoheptadecanoyl-UDP-glucosyltransferase (monoglucosyl)
   1,2-Diisoheptadecanoyl-sn-glycerol + UDPglucose ⇌ H+ + Monoglucosyl-1,2 diisoheptadecanoylglycerol + UDP  (cytosol)
   Genes: SA21318_1103

20. isoheptadecanoyl-UDP-glucosyltransferase (diglucosyl)
   Monoglucosyl-1,2 diisoheptadecanoylglycerol + UDPglucose ⇌ Diglucosyl-1,2 diisoheptadecanoylglycerol + H+ + UDP  (cytosol)
   Genes: SA21318_1103

21. isoheptadecanoyl-lipoteichoic acid synthesis (n=24), linked, unsubstituted, EC 2.7.8.12
   24 CDPglycerol + Diglucosyl-1,2 diisoheptadecanoylglycerol ⇌ 24 CMP + 24 H+ + Isoheptadecanoyllipoteichoic acid (n=24), linked, unsubstituted  (cytosol)

22. Isoheptadecanoyl-lipoteichoic acid synthesis n=24 linked glucose substituted
   Isoheptadecanoyllipoteichoic acid (n=24), linked, unsubstituted + 24 UDPglucose ⇌ 24 H+ + Isoheptadecanoyllipoteichoic acid (n=24), linked, glucose substituted + 24 UDP  (cytosol)
   Genes: SA21318_0529 or SA21318_0528

23. Isoheptadecanoyl-lipoteichoic acid synthesis n=24 unlinked D-alanine substituted
   24 D-alanine + 24 ATP + Isoheptadecanoyllipoteichoic acid (n=24), linked, unsubstituted → 24 AMP + 24 H2O + Isoheptadecanoyllipoteichoic acid (n=24), linked, D-alanine substituted + 24 Diphosphate  (cytosol)
   Genes: SA21318_1275

24. isoheptadecanoyl-lipoteichoic acid synthesis (n=24), linked, N-acetylglucosamine substituted, EC 2.7.8.-
   Isoheptadecanoyllipoteichoic acid (n=24), linked, unsubstituted + 24 UDP-N-acetyl-alpha-D-glucosamine(2-) ⇌ 24 H+ + Isoheptadecanoyllipoteichoic acid (n=24), linked, N-acetyl-D-glucosamine + 24 UDP  (cytosol)
   Genes: SA21318_1963

25. isopentadecanoyl-UDP-glucosyltransferase (monoglucosyl)
   1,2-Diisopentadecanoyl-sn-glycerol + UDPglucose ⇌ H+ + Monoglucosyl-1,2 diisopentadecanoylglycerol + UDP  (cytosol)
   Genes: SA21318_1103

26. isopentadecanoyl-UDP-glucosyltransferase (diglucosyl)
   Monoglucosyl-1,2 diisopentadecanoylglycerol + UDPglucose ⇌ Diglucosyl-1,2 diisopentadecanoylglycerol + H+ + UDP  (cytosol)
   Genes: SA21318_1103

27. isotetradecanoyl-UDP-glucosyltransferase (monoglucosyl)
   1,2-Diisotetradecanoyl-sn-glycerol + UDPglucose ⇌ H+ + Monoglucosyl-1,2 diisotetradecanoylglycerol + UDP  (cytosol)
   Genes: SA21318_1103

28. isotetradecanoyl-UDP-glucosyltransferase (diglucosyl)
   Monoglucosyl-1,2 diisotetradecanoylglycerol + UDPglucose ⇌ Diglucosyl-1,2 diisotetradecanoylglycerol + H+ + UDP  (cytosol)
   Genes: SA21318_1103

29. isohexadecanoyl-UDP-glucosyltransferase (monoglucosyl)
   1,2-Diisohexadecanoyl-sn-glycerol + UDPglucose ⇌ H+ + Monoglucosyl-1,2 diisohexadecanoylglycerol + UDP  (cytosol)
   Genes: SA21318_1103

30. isohexadecanoyl-UDP-glucosyltransferase (diglucosyl)
   Monoglucosyl-1,2 diisohexadecanoylglycerol + UDPglucose ⇌ Diglucosyl-1,2 diisohexadecanoylglycerol + H+ + UDP  (cytosol)
   Genes: SA21318_1103

31. Myristoyl-UDP-glucosyltransferase monoglucosyl
   1,2-Diacyl-sn-glycerol (ditetradecanoyl, n-C14:0) + UDPglucose ⇌ H+ + Monoglucosyl-1,2 dimyristoylglycerol + UDP  (cytosol)
   Genes: SA21318_1103

32. Myristoyl-UDP-glucosyltransferase diglucosyl
   Monoglucosyl-1,2 dimyristoylglycerol + UDPglucose ⇌ Diglucosyl-1,2 dimyristoylglycerol + H+ + UDP  (cytosol)
   Genes: SA21318_1103

33. phosphoglucosamine mutase, EC 5.4.2.10
   D-Glucosamine 1-phosphate ⇌ D-Glucosamine 6-phosphate  (cytosol)
   Genes: 904763.3.1648_3.peg or 904763.3.2151_3.peg

34. Palmitoyl-UDP-glucosyltransferase monoglucosyl
   1,2-Diacyl-sn-glycerol (dihexadecanoyl, n-C16:0) + UDPglucose ⇌ H+ + Monoglucosyl-1,2 dipalmitoylglycerol + UDP  (cytosol)
   Genes: SA21318_1103

35. Palmitoyl-UDP-glucosyltransferase diglucosyl
   Monoglucosyl-1,2 dipalmitoylglycerol + UDPglucose ⇌ Diglucosyl-1,2 dipalmitoylglycerol + H+ + UDP  (cytosol)
   Genes: SA21318_1103

36. Stearoyl-glycerol-3-phosphate O-acyltransferase
   Glycerol 3-phosphate + Stearoyl-CoA (n-C18:0CoA) → 1-octadecanoyl-sn-glycerol 3-phosphate + CoA  (cytosol)
   Genes: SA21318_2326 and SA21318_0956

37. Stearoyl-UDP-glucosyltransferase monoglucosyl
   1,2-Diacyl-sn-glycerol (dioctadecanoyl, n-C18:0) + UDPglucose → H+ + Monoglucosyl-1,2 distearoylglycerol + UDP  (cytosol)
   Genes: SA21318_1103

38. Stearoyl-UDP-glucosyltransferase diglucosyl
   Monoglucosyl-1,2 distearoylglycerol + UDPglucose → Diglucosyl-1,2 distearoylglycerol + H+ + UDP  (cytosol)
   Genes: SA21318_1103

39. stearoyl-lipoteichoic acid synthesis (n=24), linked, unsubstituted, EC 2.7.8.12
   24 CDPglycerol + Diglucosyl-1,2 distearoylglycerol ⇌ 24 CMP + 24 H+ + Stearoyllipoteichoic acid (n=24), linked, unsubstituted  (cytosol)

40. Stearoyl-lipoteichoic acsd synthesis n=24 linked glucose substituted
   Stearoyllipoteichoic acid (n=24), linked, unsubstituted + 24 UDPglucose ⇌ 24 H+ + Stearoyllipoteichoic acid (n=24), linked, glucose substituted + 24 UDP  (cytosol)
   Genes: SA21318_0528 or SA21318_0529

41. Stearoyl-lipoteichoic acid synthesis n=24 unlinked D-alanine substituted
   24 D-alanine + 24 ATP + Stearoyllipoteichoic acid (n=24), linked, unsubstituted → 24 AMP + 24 H2O + 24 Diphosphate + Stearoyllipoteichoic acid (n=24), linked, D-alanine substituted  (cytosol)
   Genes: SA21318_1275

42. stearoyl-lipoteichoic acid synthesis (n=24), linked, N-acetylglucosamine substituted, EC 2.7.8.-
   Stearoyllipoteichoic acid (n=24), linked, unsubstituted + 24 UDP-N-acetyl-alpha-D-glucosamine(2-) ⇌ 24 H+ + Stearoyllipoteichoic acid (n=24), linked, N-acetyl-D-glucosamine + 24 UDP  (cytosol)
   Genes: SA21318_1963

43. Tetradecanoyl-CoA(myristoyl)-glycerol-3-phosphate O-acyltransferase
   Glycerol 3-phosphate + Tetradecanoyl-CoA (n-C14:0CoA) ⇌ 1-tetradecanoyl-sn-glycerol 3-phosphate + CoA  (cytosol)
   Genes: SA21318_0956 and SA21318_2326

44. anteisoheptadecanoyl-lipoteichoic acid synthesis (n=24), linked, unsubstituted, EC 2.7.8.12
   24 CDPglycerol + Diglucosyl-1,2 dianteisoheptadecanoylglycerol ⇌ Anteisoheptadecanoyllipoteichoic acid (n=24), linked, unsubstituted + 24 CMP + 24 H+  (cytosol)

45. Anteisoheptadecanoyl-lipoteichoic acid synthesis n=24 linked glucose substituted
   Anteisoheptadecanoyllipoteichoic acid (n=24), linked, unsubstituted + 24 UDPglucose ⇌ Anteisoheptadecanoyllipoteichoic acid (n=24), linked, glucose substituted + 24 H+ + 24 UDP  (cytosol)
   Genes: SA21318_0528 or SA21318_0529

46. Anteisoheptadecanoyl-lipoteichoic acid synthesis n=24 unlinked D-alanine substituted
   Anteisoheptadecanoyllipoteichoic acid (n=24), linked, unsubstituted + 24 D-alanine + 24 ATP → Anteisoheptadecanoyllipoteichoic acid (n=24), linked, D-alanine substituted + 24 AMP + 24 H2O + 24 Diphosphate  (cytosol)
   Genes: SA21318_1275

47. anteisoheptadecanoyl-lipoteichoic acid synthesis (n=24), linked, N-acetylglucosamine substituted, EC 2.7.8.-
   Anteisoheptadecanoyllipoteichoic acid (n=24), linked, unsubstituted + 24 UDP-N-acetyl-alpha-D-glucosamine(2-) ⇌ Anteisoheptadecanoyllipoteichoic acid (n=24), linked, N-acetyl-D-glucosamine + 24 H+ + 24 UDP  (cytosol)
   Genes: SA21318_1963

48. Myristoyl-lipoteichoic acid synthesis n=24 linked glucose substituted
   Myristoyllipoteichoic acid (n=24), linked, unsubstituted + 24 UDPglucose ⇌ 24 H+ + Myristoyllipoteichoic acid (n=24), linked, glucose substituted + 24 UDP  (cytosol)
   Genes: SA21318_0528 or SA21318_0529

49. Palmitoyl-lipoteichoic acid synthesis n=24 linked glucose substituted
   Palmitoyllipoteichoic acid (n=24), linked, unsubstituted + 24 UDPglucose ⇌ 24 H+ + Palmitoyllipoteichoic acid (n=24), linked, glucose substituted + 24 UDP  (cytosol)
   Genes: SA21318_0529 or SA21318_0528

50. Anteisopentadecanoyl-lipoteichoic acid synthesis n=24 linked glucose substituted
   Anteisopentadecanoyllipoteichoic acid (n=24), linked, unsubstituted + 24 UDPglucose ⇌ Anteisopentadecanoyllipoteichoic acid (n=24), linked, glucose substituted + 24 H+ + 24 UDP  (cytosol)
   Genes: SA21318_0528 or SA21318_0529

51. Isotetradecanoyl-lipoteichoic acid synthesis n=24 linked glucose substituted
   Isotetradecanoyllipoteichoic acid (n=24), linked, unsubstituted + 24 UDPglucose ⇌ 24 H+ + Isotetradecanoyllipoteichoic acid (n=24), linked, glucose substituted + 24 UDP  (cytosol)
   Genes: SA21318_0528 or SA21318_0529

52. Isopentadecanoyl-lipoteichoic acid synthesis n=24 linked glucose substituted
   Isopentadecanoyllipoteichoic acid (n=24), linked, unsubstituted + 24 UDPglucose ⇌ 24 H+ + Isopentadecanoyllipoteichoic acid (n=24), linked, glucose substituted + 24 UDP  (cytosol)
   Genes: SA21318_0528 or SA21318_0529

53. Isohexadecanoyl-lipoteichoic acid synthesis n=24 linked glucose substituted
   Isohexadecanoyllipoteichoic acid (n=24), linked, unsubstituted + 24 UDPglucose ⇌ 24 H+ + Isohexadecanoyllipoteichoic acid (n=24), linked, glucose substituted + 24 UDP  (cytosol)
   Genes: SA21318_0529 or SA21318_0528

54. Myristoyl-lipoteichoic acid synthesis n=24 unlinked D-alanine substituted
   24 D-alanine + 24 ATP + Myristoyllipoteichoic acid (n=24), linked, unsubstituted → 24 AMP + 24 H2O + Myristoyllipoteichoic acid (n=24), linked, D-alanine substituted + 24 Diphosphate  (cytosol)
   Genes: SA21318_1275

55. Palmitoyl-lipoteichoic acid synthesis n=24 unlinked D-alanine substituted
   24 D-alanine + 24 ATP + Palmitoyllipoteichoic acid (n=24), linked, unsubstituted → 24 AMP + 24 H2O + Palmitoyllipoteichoic acid (n=24), linked, D-alanine substituted + 24 Diphosphate  (cytosol)
   Genes: SA21318_1275

56. Anteisopentadecanoyl-lipoteichoic acid synthesis n=24 unlinked D-alanine substituted
   Anteisopentadecanoyllipoteichoic acid (n=24), linked, unsubstituted + 24 D-alanine + 24 ATP → Anteisopentadecanoyllipoteichoic acid (n=24), linked, D-alanine substituted + 24 AMP + 24 H2O + 24 Diphosphate  (cytosol)
   Genes: SA21318_1275

57. Isotetradecanoyl-lipoteichoic acid synthesis n=24 unlinked D-alanine substituted
   24 D-alanine + 24 ATP + Isotetradecanoyllipoteichoic acid (n=24), linked, unsubstituted → 24 AMP + 24 H2O + Isotetradecanoyllipoteichoic acid (n=24), linked, D-alanine substituted + 24 Diphosphate  (cytosol)
   Genes: SA21318_1275

58. Isopentadecanoyl-lipoteichoic acid synthesis n=24 unlinked D-alanine substituted
   24 D-alanine + 24 ATP + Isopentadecanoyllipoteichoic acid (n=24), linked, unsubstituted → 24 AMP + 24 H2O + Isopentadecanoyllipoteichoic acid (n=24), linked, D-alanine substituted + 24 Diphosphate  (cytosol)
   Genes: SA21318_1275

59. Isohexadecanoyl-lipoteichoic acid synthesis n=24 unlinked D-alanine substituted
   24 D-alanine + 24 ATP + Isohexadecanoyllipoteichoic acid (n=24), linked, unsubstituted → 24 AMP + 24 H2O + Isohexadecanoyllipoteichoic acid (n=24), linked, D-alanine substituted + 24 Diphosphate  (cytosol)
   Genes: SA21318_1275

60. myristoyl-lipoteichoic acid synthesis (n=24), linked, N-acetylglucosamine substituted, EC 2.7.8.-
   Myristoyllipoteichoic acid (n=24), linked, unsubstituted + 24 UDP-N-acetyl-alpha-D-glucosamine(2-) ⇌ 24 H+ + Myristoyllipoteichoic acid (n=24), linked, N-acetyl-D-glucosamine + 24 UDP  (cytosol)
   Genes: SA21318_1963

61. palmitoyl-lipoteichoic acid synthesis (n=24), linked, N-acetylglucosamine substituted, EC 2.7.8.-
   Palmitoyllipoteichoic acid (n=24), linked, unsubstituted + 24 UDP-N-acetyl-alpha-D-glucosamine(2-) ⇌ 24 H+ + Palmitoyllipoteichoic acid (n=24), linked, N-acetyl-D-glucosamine + 24 UDP  (cytosol)
   Genes: SA21318_1963

62. anteisopentadecanoyl-lipoteichoic acid synthesis (n=24), linked, N-acetylglucosamine substituted, EC 2.7.8.-
   Anteisopentadecanoyllipoteichoic acid (n=24), linked, unsubstituted + 24 UDP-N-acetyl-alpha-D-glucosamine(2-) ⇌ Anteisopentadecanoyllipoteichoic acid (n=24), linked, N-acetyl-D-glucosamine + 24 H+ + 24 UDP  (cytosol)
   Genes: SA21318_1963

63. isotetradecanoyl-lipoteichoic acid synthesis (n=24), linked, N-acetylglucosamine substituted, EC 2.7.8.-
   Isotetradecanoyllipoteichoic acid (n=24), linked, unsubstituted + 24 UDP-N-acetyl-alpha-D-glucosamine(2-) ⇌ 24 H+ + Isotetradecanoyllipoteichoic acid (n=24), linked, N-acetyl-D-glucosamine + 24 UDP  (cytosol)
   Genes: SA21318_1963

64. isopentadecanoyl-lipoteichoic acid synthesis (n=24), linked, N-acetylglucosamine substituted, EC 2.7.8.-
   Isopentadecanoyllipoteichoic acid (n=24), linked, unsubstituted + 24 UDP-N-acetyl-alpha-D-glucosamine(2-) ⇌ 24 H+ + Isopentadecanoyllipoteichoic acid (n=24), linked, N-acetyl-D-glucosamine + 24 UDP  (cytosol)
   Genes: SA21318_1963

65. isohexadecanoyl-lipoteichoic acid synthesis (n=24), linked, N-acetylglucosamine substituted, EC 2.7.8.-
   Isohexadecanoyllipoteichoic acid (n=24), linked, unsubstituted + 24 UDP-N-acetyl-alpha-D-glucosamine(2-) ⇌ 24 H+ + Isohexadecanoyllipoteichoic acid (n=24), linked, N-acetyl-D-glucosamine + 24 UDP  (cytosol)
   Genes: SA21318_1963

66. UDP-N-acetylenolpyruvoylglucosamine reductase, EC 1.1.1.158
   H+ + NADPH + UDP-N-acetyl-3-O-(1-carboxyvinyl)-D-glucosamine → NADP+ + UDP-N-acetylmuramate  (cytosol)
   Genes: SA21318_1972

67. UDP-N-acetylmuramoyl-L-alanine synthetase, EC 6.3.2.8
   L-alanine + ATP + UDP-N-acetylmuramate → ADP + H+ + phosphate + UDP-N-acetylmuramoyl-L-alanine  (cytosol)
   Genes: SA21318_2402

68. UDP-N-acetylmuramoyl-L-alanyl-D-glutamate synthetase, EC 6.3.2.9
   ATP + D-Glutamate + UDP-N-acetylmuramoyl-L-alanine → ADP + H+ + phosphate + UDP-N-acetylmuramoyl-L-alanyl-D-glutamate  (cytosol)
   Genes: SA21318_2215

69. UDP-N-acetylmuramoyl-L-alanyl-D-glutamyl-meso-2,6-diaminopimelate synthetase, EC 6.3.2.13
   meso-2,6-Diaminoheptanedioate + ATP + UDP-N-acetylmuramoyl-L-alanyl-D-glutamate → ADP + H+ + phosphate + UDP-N-acetylmuramoyl-L-alanyl-D-gamma-glutamyl-meso-2,6-diaminopimelate  (cytosol)

70. UDP-N-acetylmuramoyl-L-alanyl-D-glutamyl-meso-2,6-diaminopimeloyl-D-alanyl-D-alanine synthetase, EC 6.3.2.15
   D-Alanyl-D-alanine + ATP + UDP-N-acetylmuramoyl-L-alanyl-D-gamma-glutamyl-meso-2,6-diaminopimelate → ADP + H+ + phosphate + UDP-N-acetylmuramoyl-L-alanyl-D-glutamyl-meso-2,6-diaminopimeloyl-D-alanyl-D-alanine  (cytosol)

71. Undecaprenyl diphosphate synthase, EC 2.5.1.31
   Farnesyl diphosphate + 8 Isopentenyl diphosphate → 8 Diphosphate + Undecaprenyl diphosphate  (cytosol)

72. URFGTT, EC 2.1.1.-
   2-Octaprenyl-6-methoxy-1,4-benzoquinone + S-Adenosyl-L-methionine → 2-Octaprenyl-3-methyl-6-methoxy-1,4-benzoquinone + S-Adenosyl-L-homocysteine + H+  (cytosol)
   Genes: 904763.3.243_13.peg or 904763.3.2489_13.peg

Subsystem: Cell wall biosynthesis